Organism: Prevotella disiens FB035-09AN
Category: Metabolite Pathway / Metabolic
Propagated by homology from SMP0000833

Description
Asparagine is an amino acid used in protein synthesis, specifically the biosynthesis of glycoproteins. In E.coli, L-asparagine can be synthesized from L-aspartic acid by either utilizing asparagine synthetase B with L-glutamine or ammonia. Both reactions are driven by ATP however the reaction with ammonia utilizes both asparagine synthetase B and aspartate-ammonia ligase.

Pathway: Asparagine Biosynthesis (SMP0394247)